Pathway: Nucleotide excision repair - Pseudomonas sp. KUIN-1
KEGG pathway psku03420
Organism: Pseudomonas sp. KUIN-1 (Prokaryotes > Bacteria > other Gammaproteobacteria > Pseudomonas)
Genes are placed on KEGG's reference pathway by orthology. The organism may not use every step.
Class: Genetic Information Processing > Replication and repair

Nucleotide excision repair (NER) is a mechanism to recognize and repair bulky DNA damage caused by compounds, environmental carcinogens, and exposure to UV-light. In humans hereditary defects in the NER pathway are linked to at least three diseases: xeroderma pigmentosum (XP), Cockayne syndrome (CS), and trichothiodystrophy (TTD). The repair of damaged DNA involves at least 30 polypeptides within two different sub-pathways of NER known as transcription-coupled repair (TCR-NER) and global genome repair (GGR-NER). TCR refers to the expedited repair of lesions located in the actively transcribed strand of genes by RNA polymerase II (RNAP II). In GGR-NER the first step of damage recognition involves XPC-hHR23B complex together with XPE complex (in prokaryotes, uvrAB complex). The following steps of GGR-NER and TCR-NER are similar.

Genes:
mfd (KUIN1_18850): transcription-repair-coupling factor [K03723; EC 5.6.2.4]
uvrA (KUIN1_45220): UvrABC system protein A [K03701]
uvrB (KUIN1_19600): UvrABC system protein B [K03702]
uvrC (KUIN1_28130): UvrABC system protein C [K03703]
KUIN1_41990: DNA helicase [K03657; EC 5.6.2.4]
KUIN1_51320: DNA helicase [K03657; EC 5.6.2.4]
KUIN1_48700: hypothetical protein [K03657; EC 5.6.2.4]
KUIN1_02740: DNA polymerase I [K02335; EC 2.7.7.7]
ligA (KUIN1_18070): DNA ligase [K01972; EC 6.5.1.2]
ligB (KUIN1_48030): DNA ligase B [K01972; EC 6.5.1.2]
KUIN1_28260: DEAD/DEAH box helicase [K10844; EC 5.6.2.3]
